Pathway: Porphyrin metabolism - Salmonella enterica subsp. enterica serovar Typhimurium 798
KEGG pathway sef00860
Organism: Salmonella enterica subsp. enterica serovar Typhimurium 798 (Prokaryotes > Bacteria > Enterobacteria > Salmonella)
Derived from the reference map by orthology, which does not show that the pathway is active here.
Class: Metabolism > Metabolism of cofactors and vitamins

Porphyrins are a group of chemical compounds with the backbone ring structure consisting of four linked pyrrole units. Metal complexes of porphyrins, as well as those of corrinoids with the one-carbon shorter ring structure, play important biological roles. They include iron-containing heme, magnesium-containing chlorophyll, nickel-containing coenzyme F430 and cobalt-containing cobamide (such as vitamin B12 coenzyme) as shown in this map.

Heme biosynthesis, plants and bacteria, glutamate => heme (module M00121, complete in this genome)
Step 1: L-Glutamate => L-Glutamyl-tRNA(Glu). tRNA(Glu) + L-Glutamate + ATP <=> L-Glutamyl-tRNA(Glu) + Diphosphate + AMP (R05578, EC 6.1.1.17). Catalysed by glutamyl-tRNA synthetase: gltX (UMN798_2606).
Step 2: L-Glutamyl-tRNA(Glu) => (S)-4-Amino-5-oxopentanoate. L-Glutamyl-tRNA(Glu) + NADPH + H+ <=> (S)-4-Amino-5-oxopentanoate + tRNA(Glu) + NADP+ (R04109, EC 1.2.1.70). Catalysed by glutamyl-tRNA reductase: hemA (UMN798_1869).
Step 3: (S)-4-Amino-5-oxopentanoate => 5-Aminolevulinate. 5-Aminolevulinate <=> (S)-4-Amino-5-oxopentanoate (R02272, EC 5.4.3.8). Catalysed by glutamate-1-semialdehyde 2,1-aminomutase: hemL (UMN798_0223).
Step 4: 5-Aminolevulinate => Porphobilinogen. 2 5-Aminolevulinate <=> Porphobilinogen + 2 H2O (R00036, EC 4.2.1.24). Catalysed by porphobilinogen synthase: hemB (UMN798_0407).
Step 5: Porphobilinogen => Hydroxymethylbilane. 4 Porphobilinogen + H2O <=> Hydroxymethylbilane + 4 Ammonia (R00084, EC 2.5.1.61). Catalysed by hydroxymethylbilane synthase: hemC (UMN798_4275).
Step 6: Hydroxymethylbilane => Uroporphyrinogen III. Hydroxymethylbilane <=> Uroporphyrinogen III + H2O (R03165, EC 4.2.1.75). Catalysed by uroporphyrinogen-III synthase: hemD (UMN798_4274).
Step 7: Uroporphyrinogen III => Coproporphyrinogen III. Uroporphyrinogen III <=> Coproporphyrinogen III + 4 CO2 (R03197, EC 4.1.1.37). Catalysed by uroporphyrinogen decarboxylase: hemE (UMN798_4514).
Step 8: Coproporphyrinogen III => Protoporphyrinogen IX. Coproporphyrinogen III + Oxygen <=> Protoporphyrinogen IX + 2 CO2 + 2 H2O (R03220, EC 1.3.3.3). Catalysed by coproporphyrinogen III oxidase: hemF (UMN798_2646). Alternatively: Coproporphyrinogen III + 2 S-Adenosyl-L-methionine <=> Protoporphyrinogen IX + 2 CO2 + 2 L-Methionine + 2 5'-Deoxyadenosine (R06895, EC 1.3.98.3). Catalysed by oxygen-independent coproporphyrinogen III oxidase: hemN (UMN798_4342), UMN798_4349.
Step 9: Protoporphyrinogen IX => Protoporphyrin. Protoporphyrinogen IX + 3 Quinone <=> Protoporphyrin + 3 Hydroquinone (R09489, EC 1.3.5.3). Catalysed by menaquinone-dependent protoporphyrinogen oxidase: hemG (UMN798_4325).
Step 10: Protoporphyrin => Heme. Protoporphyrin + Fe2+ <=> Heme + 2 H+ (R00310, EC 4.98.1.1). Catalysed by protoporphyrin/coproporphyrin ferrochelatase: hemH (UMN798_0534).

Cobalamin biosynthesis, cobyrinate a,c-diamide => cobalamin (module M00122, complete in this genome)
Step 1: Cob(II)yrinate a,c diamide => Adenosyl cobyrinate a,c diamide. 2 ATP + 2 Cob(II)yrinate a,c diamide + [Reduced NADPH---hemoprotein reductase] <=> 2 Triphosphate + 2 Adenosyl cobyrinate a,c diamide + [Oxidized NADPH---hemoprotein reductase] (R12184, EC 2.5.1.17). Catalysed by cob(I)alamin adenosyltransferase: btuR (UMN798_1810).
Step 2: Adenosyl cobyrinate a,c diamide => Adenosyl cobyrinate hexaamide. Adenosyl cobyrinate a,c diamide + 4 L-Glutamine + 4 ATP + 4 H2O <=> Adenosyl cobyrinate hexaamide + 4 L-Glutamate + 4 Orthophosphate + 4 ADP (R05225, EC 6.3.5.10). Catalysed by adenosylcobyric acid synthase: cbiP (UMN798_2184).
Step 3: Adenosyl cobyrinate hexaamide => Adenosyl cobinamide. ATP + Adenosyl cobyrinate hexaamide + (R)-1-Aminopropan-2-ol <=> ADP + Orthophosphate + Adenosyl cobinamide (R07302, EC 6.3.1.10). Catalysed by adenosylcobinamide-phosphate synthase: cbiB (UMN798_2199).
Step 4: Adenosyl cobinamide => Adenosyl cobinamide phosphate. Adenosyl cobinamide + ATP <=> Adenosyl cobinamide phosphate + ADP (R05221, EC 2.7.1.156). Catalysed by adenosylcobinamide kinase / adenosylcobinamide-phosphate guanylyltransferase: cobU (UMN798_2183). Alternatively: Adenosyl cobinamide + GTP <=> Adenosyl cobinamide phosphate + GDP (R06558, EC 2.7.1.156). Catalysed by adenosylcobinamide kinase / adenosylcobinamide-phosphate guanylyltransferase: cobU.
Alternative to steps 3-4: Adenosyl cobyrinate hexaamide => Adenosyl cobinamide phosphate. Adenosyl cobyrinate hexaamide + D-1-Aminopropan-2-ol O-phosphate + ATP <=> Adenosyl cobinamide phosphate + ADP + Orthophosphate (R06529, EC 6.3.1.10). Catalysed by adenosylcobinamide-phosphate synthase: cbiB.
Step 5: Adenosyl cobinamide phosphate => Adenosine-GDP-cobinamide. Adenosyl cobinamide phosphate + GTP <=> Adenosine-GDP-cobinamide + Diphosphate (R05222, EC 2.7.7.62). Catalysed by adenosylcobinamide kinase / adenosylcobinamide-phosphate guanylyltransferase: cobU.
Step 6: New starting compound: Dimethylbenzimidazole => N1-(5-Phospho-alpha-D-ribosyl)-5,6-dimethylbenzimidazole. Nicotinate D-ribonucleotide + Dimethylbenzimidazole <=> Nicotinate + N1-(5-Phospho-alpha-D-ribosyl)-5,6-dimethylbenzimidazole + H+ (R04148, EC 2.4.2.21). Catalysed by nicotinate-nucleotide--dimethylbenzimidazole phosphoribosyltransferase: cobT (UMN798_2181).
Step 7: N1-(5-Phospho-alpha-D-ribosyl)-5,6-dimethylbenzimidazole => alpha-Ribazole. N1-(5-Phospho-alpha-D-ribosyl)-5,6-dimethylbenzimidazole + H2O <=> alpha-Ribazole + Orthophosphate (R04594, EC 3.1.3.73). Catalysed by alpha-ribazole phosphatase: cobC (UMN798_0695).
Step 8: Adenosine-GDP-cobinamide + alpha-Ribazole => Cobamide coenzyme. Cobamide coenzyme + GMP <=> Adenosine-GDP-cobinamide + alpha-Ribazole (R05223, EC 2.7.8.26). Catalysed by adenosylcobinamide-GDP ribazoletransferase: cobS (UMN798_2182).

Siroheme biosynthesis, glutamyl-tRNA => siroheme (module M00846, complete in this genome)
Step 1: L-Glutamyl-tRNA(Glu) => (S)-4-Amino-5-oxopentanoate. Reaction R04109 (hemA), as in step 2 of module M00121.
Step 2: (S)-4-Amino-5-oxopentanoate => 5-Aminolevulinate. Reaction R02272 (hemL), as in step 3 of module M00121.
Step 3: 5-Aminolevulinate => Porphobilinogen. Reaction R00036 (hemB), as in step 4 of module M00121.
Step 4: Porphobilinogen => Hydroxymethylbilane. Reaction R00084 (hemC), as in step 5 of module M00121.
Step 5: Hydroxymethylbilane => Uroporphyrinogen III. Reaction R03165 (hemD), as in step 6 of module M00121.
Step 6: Uroporphyrinogen III => Precorrin 2. 2 S-Adenosyl-L-methionine + Uroporphyrinogen III <=> 2 S-Adenosyl-L-homocysteine + Precorrin 2 (R03194, EC 2.1.1.107). Catalysed by uroporphyrin-III C-methyltransferase / precorrin-2 dehydrogenase / sirohydrochlorin ferrochelatase: cysG (UMN798_3776); uroporphyrin-III C-methyltransferase: hemX (UMN798_4273).
Step 7: Precorrin 2 => Sirohydrochlorin. Precorrin 2 + NAD+ <=> Sirohydrochlorin + NADH + H+ (R03947, EC 1.3.1.76). Catalysed by uroporphyrin-III C-methyltransferase / precorrin-2 dehydrogenase / sirohydrochlorin ferrochelatase: cysG.
Step 8: Sirohydrochlorin => Siroheme. Siroheme + 2 H+ <=> Fe2+ + Sirohydrochlorin (R02864, EC 4.99.1.4). Catalysed by uroporphyrin-III C-methyltransferase / precorrin-2 dehydrogenase / sirohydrochlorin ferrochelatase: cysG.

Cobalamin biosynthesis, anaerobic, uroporphyrinogen III => sirohydrochlorin => cobyrinate a,c-diamide (module M00924, partly present)
Step 1: Uroporphyrinogen III => Precorrin 2. Reaction R03194 (cysG, hemX), as in step 6 of module M00846.
Step 2: Precorrin 2 => Sirohydrochlorin. Reaction R03947 (cysG), as in step 7 of module M00846.
Step 3: Sirohydrochlorin => Cobalt-sirohydrochlorin. Sirohydrochlorin + Cobalt ion <=> Cobalt-sirohydrochlorin + 2 H+ (R05807, EC 4.99.1.3). Catalysed by sirohydrochlorin cobaltochelatase: cbiK (UMN798_2190).
Step 4: Cobalt-sirohydrochlorin => Cobalt-factor III. Cobalt-sirohydrochlorin + S-Adenosyl-L-methionine <=> Cobalt-factor III + S-Adenosyl-L-homocysteine (R05808, EC 2.1.1.151). Catalysed by precorrin-2/cobalt-factor-2 C20-methyltransferase: cbiL (UMN798_2189).
Step 5: Cobalt-factor III => Cobalt-precorrin 4. S-Adenosyl-L-methionine + Cobalt-factor III + Reduced acceptor <=> S-Adenosyl-L-homocysteine + Cobalt-precorrin 4 + Acceptor (R11580, EC 2.1.1.272). Catalysed by precorrin-3B C17-methyltransferase / cobalt-factor III methyltransferase: cbiH (UMN798_2192).
Step 6: Cobalt-precorrin 4 => Cobalt-precorrin 5A. Cobalt-precorrin 4 + S-Adenosyl-L-methionine <=> Cobalt-precorrin 5A + S-Adenosyl-L-homocysteine (R05810, EC 2.1.1.271). Catalysed by precorrin-4/cobalt-precorrin-4 C11-methyltransferase: cbiF (UMN798_2194).
Step 7: Cobalt-precorrin 5A => Cobalt-precorrin 5B. Cobalt-precorrin 5A + H2O <=> Cobalt-precorrin 5B + Acetaldehyde (R07772, EC 3.7.1.12). Catalysed by cobalt-precorrin 5A hydrolase: cbiG (UMN798_2193).
Step 8: Cobalt-precorrin 5B => Cobalt-precorrin 6. Cobalt-precorrin 5B + S-Adenosyl-L-methionine <=> Cobalt-precorrin 6 + S-Adenosyl-L-homocysteine (R07773, EC 2.1.1.195). Catalysed by cobalt-precorrin-5B (C1)-methyltransferase: cbiD (UMN798_2197).
Step 9: Cobalt-precorrin 6 => Cobalt-dihydro-precorrin 6. Cobalt-precorrin 6 + NADH + H+ <=> Cobalt-dihydro-precorrin 6 + NAD+ (R05812, EC 1.3.1.106). Catalysed by precorrin-6A/cobalt-precorrin-6A reductase: cbiJ (UMN798_2191).
Step 10: Cobalt-dihydro-precorrin 6 => Cobalt-precorrin 7. Cobalt-dihydro-precorrin 6 + S-Adenosyl-L-methionine <=> Cobalt-precorrin 7 + S-Adenosyl-L-homocysteine + CO2 (R07774, EC 2.1.1.196). Catalysed by cobalt-precorrin-6B (C15)-methyltransferase: cbiT (UMN798_2195).
Step 11: Cobalt-precorrin 7 => Cobalt-precorrin 8. Cobalt-precorrin 7 + S-Adenosyl-L-methionine <=> Cobalt-precorrin 8 + S-Adenosyl-L-homocysteine (R07775, EC 2.1.1.289). Catalysed by cobalt-precorrin-7 (C5)-methyltransferase: cbiE (UMN798_2196).
Step 12: Cobalt-precorrin 8 <=> Cobyrinate (R05814, EC 5.4.99.60). Catalysed by precorrin-8X/cobalt-precorrin-8 methylmutase: cbiC (UMN798_2198).
Step 13: Cobyrinate => Cob(II)yrinate a,c diamide. Cobyrinate + 2 L-Glutamine + 2 ATP + 2 H2O <=> Cob(II)yrinate a,c diamide + 2 L-Glutamate + 2 ADP + 2 Orthophosphate (R05815, EC 6.3.5.11). Catalysed by cobyrinic acid a,c-diamide synthase: cbiA (UMN798_2200).

Cobalamin biosynthesis, aerobic, uroporphyrinogen III => precorrin 2 => cobyrinate a,c-diamide (module M00925, partly present)
Step 1: Uroporphyrinogen III => Precorrin 2. Reaction R03194 (cysG, hemX), as in step 6 of module M00846.
Step 2: Precorrin 2 => Precorrin 3A. S-Adenosyl-L-methionine + Precorrin 2 <=> S-Adenosyl-L-homocysteine + Precorrin 3A + H+ (R03948, EC 2.1.1.130). Catalysed by precorrin-2/cobalt-factor-2 C20-methyltransferase: cbiL.
Step 3: Precorrin 3A => Precorrin 3B. Reaction R05217. No gene is listed for this step.
Step 4: Precorrin 3B => Precorrin 4. S-Adenosyl-L-methionine + Precorrin 3B <=> S-Adenosyl-L-homocysteine + Precorrin 4 (R05180, EC 2.1.1.131). Catalysed by precorrin-3B C17-methyltransferase / cobalt-factor III methyltransferase: cbiH.
Step 5: Precorrin 4 => Precorrin 5. S-Adenosyl-L-methionine + Precorrin 4 <=> S-Adenosyl-L-homocysteine + Precorrin 5 (R05181, EC 2.1.1.133). Catalysed by precorrin-4/cobalt-precorrin-4 C11-methyltransferase: cbiF.
Step 6: Precorrin 5 => Precorrin 6X. Reaction R05219. No gene is listed for this step.
Step 7: Precorrin 6X => Precorrin 6Y. Precorrin 6Y + NADP+ <=> Precorrin 6X + NADPH + H+ (R05150, EC 1.3.1.54). Catalysed by precorrin-6A/cobalt-precorrin-6A reductase: cbiJ.
Step 8: Precorrin 6Y => Precorrin 8X. Reaction R05149. No gene is listed for this step.
Step 9: Precorrin 8X <=> Hydrogenobyrinate (R05177, EC 5.4.99.61). Catalysed by precorrin-8X/cobalt-precorrin-8 methylmutase: cbiC.
Step 10: Hydrogenobyrinate => Hydrogenobyrinate a,c diamide. Hydrogenobyrinate + 2 L-Glutamine + 2 ATP + 2 H2O <=> Hydrogenobyrinate a,c diamide + 2 Orthophosphate + 2 L-Glutamate + 2 ADP (R05224, EC 6.3.5.9). Catalysed by cobyrinic acid a,c-diamide synthase: cbiA.
Step 11: Hydrogenobyrinate a,c diamide => Cob(II)yrinate a,c diamide. Reaction R05227. No gene is listed for this step.

Further reactions
Coproporphyrin III => Fe-coproporphyrin III. Fe-coproporphyrin III + 2 H+ <=> Coproporphyrin III + Fe2+ (R11329, EC 4.99.1.9). Catalysed by protoporphyrin/coproporphyrin ferrochelatase: hemH.
Cob(I)yrinate a,c diamide => Adenosyl cobyrinate a,c diamide. Cob(I)yrinate a,c diamide + ATP <=> Adenosyl cobyrinate a,c diamide + Triphosphate (R05220, EC 2.5.1.17). Catalysed by cob(I)alamin adenosyltransferase: btuR.
Uroporphyrinogen I => Coproporphyrinogen I. Uroporphyrinogen I <=> Coproporphyrinogen I + 4 CO2 (R04972, EC 4.1.1.37). Catalysed by uroporphyrinogen decarboxylase: hemE.
Fe2+ => Fe3+. Oxygen + 4 Fe2+ + 4 H+ <=> 4 Fe3+ + 2 H2O (R00078, EC 1.16.3.1). Catalysed by bacterioferritin: bfr (UMN798_3742).
Heme => Heme O. Heme + H2O + trans,trans-Farnesyl diphosphate <=> Heme O + Diphosphate (R07411, EC 2.5.1.141). Catalysed by heme o synthase: cyoE (UMN798_0482).
Cob(I)alamin => Cobamide coenzyme. ATP + Cob(I)alamin <=> Triphosphate + Cobamide coenzyme (R01492, EC 2.5.1.154, 2.5.1.17). Catalysed by ethanolamine utilization cobalamin adenosyltransferase: UMN798_2662; cob(I)alamin adenosyltransferase: btuR.
L-Threonine => L-Threonine O-3-phosphate. L-Threonine + ATP <=> L-Threonine O-3-phosphate + ADP (R06531, EC 2.7.1.177). Catalysed by L-threonine kinase: pduX (UMN798_2224).
L-Threonine O-3-phosphate => D-1-Aminopropan-2-ol O-phosphate. L-Threonine O-3-phosphate <=> D-1-Aminopropan-2-ol O-phosphate + CO2 (R06530, EC 4.1.1.81). Catalysed by threonine-phosphate decarboxylase: cobD (UMN798_0697).
Cobinamide => Adenosyl cobinamide. ATP + Cobinamide <=> Triphosphate + Adenosyl cobinamide (R07268, EC 2.5.1.17). Catalysed by cob(I)alamin adenosyltransferase: btuR.

Compounds on the reference map, across all species
L-Glutamate; Heme; Glycine; L-Threonine; Cobamide coenzyme; 5-Aminolevulinate; Bilirubin; Biliverdin; Cytochrome c; Cob(II)alamin; Siroheme; Cob(I)alamin; Porphobilinogen; Aquacob(III)alamin; Hydroxymethylbilane; Uroporphyrinogen III; Protoporphyrinogen IX; Hemoglobin; Chlorophyllide; Protoporphyrin; Precorrin 2; Uroporphyrin III; 4,5-Dioxopentanoate; Cyanocobalamin; Protochlorophyllide; L-Glutamyl-tRNA(Glu); Transferrin[Fe(II)]2; Dimethylbenzimidazole; Transferrin[Fe(III)]2; (R)-1-Aminopropan-2-ol; Coproporphyrinogen III; Aminoimidazole ribotide; Magnesium protoporphyrin; (S)-4-Amino-5-oxopentanoate; D-1-Aminopropan-2-ol O-phosphate; Magnesium protoporphyrin monomethyl ester; N1-(5-Phospho-alpha-D-ribosyl)-5,6-dimethylbenzimidazole; Chlorophyll a; Chlorophyll b; Uroporphyrinogen I; Uroporphyrin I; Coproporphyrinogen I; Coproporphyrin I; Coproporphyrin III; Precorrin 3A; Cobyrinate; Cobinamide; alpha-Ribazole; Coenzyme F430; Sirohydrochlorin; Apoferritin; Apotransferrin; Oxyhemoglobin; Myoglobin; Cytochrome a; Catalase; Peroxidase; (3Z)-Phycocyanobilin; Bilirubin beta-diglucuronide; L-Urobilinogen; I-Urobilinogen; D-Urobilinogen; L-Urobilin; Urobilin; D-Urobilin; Pheophytin a; Bacteriopheophytin; (3Z)-Phycoerythrobilin; (3Z)-Phytochromobilin; Precorrin 6Y; Precorrin 6X; Hydrogenobyrinate; Precorrin 3B; Precorrin 4; Precorrin 8X; Precorrin 5; Hydrogenobyrinate a,c diamide; Cob(II)yrinate a,c diamide; Cob(I)yrinate a,c diamide; Adenosyl cobyrinate a,c diamide; Adenosyl cobyrinate hexaamide; Adenosyl cobinamide; Adenosyl cobinamide phosphate; Adenosine-GDP-cobinamide; Bacteriochlorophyll a; Bacteriochlorophyll b; Cobalt-sirohydrochlorin; Cobalt-precorrin 4; Cobalt-precorrin 6; Cobalt-dihydro-precorrin 6; Cobalt-precorrin 8; 15,16-Dihydrobiliverdin; 13(1)-Hydroxy-magnesium-protoporphyrin IX 13-monomethyl ester; 13(1)-Oxo-magnesium-protoporphyrin IX 13-monomethyl ester; Divinylprotochlorophyllide; Divinyl chlorophyllide a; Divinylchlorophyll a; Zn-Bacteriochlorophyll a; L-Threonine O-3-phosphate; Fe2+; Fe3+; Heme A; Heme O; Cobalt-precorrin 5A; Cobalt-precorrin 5B; Cobalt-precorrin 7; 7(1)-Hydroxychlorophyllide a; Chlorophyllide b; Cobalt-factor III; Pheophorbide a; Red chlorophyll catabolite; Pyropheophorbide a; Primary fluorescent chlorophyll catabolite; 7(1)-Hydroxychlorophyll a; 3-Vinylbacteriochlorophyllide a; 3-Hydroxyethylbacteriochlorophyllide a; 3-Hydroxyethylchlorophyllide a; Bacteriochlorophyllide a; Bacteriochlorophyllide b; 8-Ethyl-12-methyl-3-vinylbacteriochlorophyllide d; Bacteriochlorophyllide d; Bacteriochlorophyllide c; Bacteriochlorophyll d; Bacteriochlorophyll c; Ferritin; 5-Oxo-delta-bilirubin; Geranylgeranyl bacteriochlorophyllide a; Fe-coproporphyrin III; 8,12-Diethyl-3-vinylbacteriochlorophyllide d; 12-Ethyl-8-propyl-3-vinylbacteriochlorophyllide d; 12-Ethyl-8-isobutyl-3-vinylbacteriochlorophyllide d; 8-Ethyl-12-methylbacteriochlorophyllide d; 8,12-Diethylbacteriochlorophyllide d; 12-Ethyl-8-propylbacteriochlorophyllide d; 12-Ethyl-8-isobutylbacteriochlorophyllide d; Geranylgeranyl bacteriochlorophyllide b; Nickel-sirohydrochlorin; Nickel-sirohydrochlorin a,c-diamide; 15,17(3)-Seco-F430-17(3)-acid; Bacteriochlorophyllide e; Biliverdin-IX-delta; Biliverdin-IX-beta; 5-Hydroxybenzimidazole; 12,18-Didecarboxysiroheme; Dihydro-heme d1; Heme d1; 5-Methoxybenzimidazole; 5-Methoxy-6-methylbenzimidazole

Modules complete in this genome
Heme biosynthesis, plants and bacteria, glutamate => heme (M00121)
Cobalamin biosynthesis, cobyrinate a,c-diamide => cobalamin (M00122)
Siroheme biosynthesis, glutamyl-tRNA => siroheme (M00846)

Related pathways
Purine metabolism; Alanine, aspartate and glutamate metabolism; Glycine, serine and threonine metabolism; Riboflavin metabolism
